Glycine, serine and threonine metabolism in Gardnerella vaginalis ATCC 14019
Subsystem of 525284.18 (emmamglass/Gardnerella_Pangenome), a genome-scale metabolic model of Gardnerella vaginalis ATCC 14019. It holds 9 reactions and 11 genes.
The model file names no subsystems; reactions are grouped by the subsystem or pathway that their identifiers have in BiGG, VMH, KEGG or MetaCyc, so a group may be only a fragment of its pathway.
The model names genes by KEGG entries, such as bph:Bphy_6284. These are probably homologs, not this organism's own genes.

1. Creatine amidinohydrolase (rxn01142_c), EC 3.5.3.3
   Creatine + H2O => Urea + Sarcosine  (cytosol)
   Genes: bph:Bphy_6284

2. Homoserine Dehydrogenase (rxn27933_c), EC 1.1.1.3
   L-Homoserine + NAD <=> NADH + H+ + L-Aspartate4-semialdehyde  (cytosol)
   Genes: gvg:HMPREF0421_20315

3. Aspartate-Semialdehyde Dehydrogenase (rxn33374_c), EC 1.2.1.11
   4-Phospho-L-aspartate + NADPH + H+ <=> L-Aspartate4-semialdehyde + NADP + Phosphate  (cytosol)
   Genes: kci:CKCE_0405 or gvg:HMPREF0421_20040

4. Homoserine Dehydrogenase (rxn27932_c), EC 1.1.1.3
   NADP + L-Homoserine <=> NADPH + H+ + L-Aspartate4-semialdehyde  (cytosol)
   Genes: gvg:HMPREF0421_20315

5. ATP:L-homoserine O-phosphotransferase (rxn38153_c), EC 2.7.1.39
   ATP + L-Homoserine => O-Phospho-L-homoserine + ADP + H+  (cytosol)
   Genes: gvg:HMPREF0421_20507 or gvg:HMPREF0421_20316

6. O-Phospho-L-homoserine phospho-lyase (adding water) (rxn31088_c), EC 4.2.3.1, 4.2.99.2
   H2O + O-Phospho-L-homoserine => L-Threonine + Phosphate  (cytosol)
   Genes: gvg:HMPREF0421_20865

7. Aspartate Kinase (rxn27724_c), EC 2.7.2.4
   ATP + L-Aspartate <=> ADP + 4-Phospho-L-aspartate  (cytosol)
   Genes: gvg:HMPREF0421_20042 or blo:BL0493

8. L-O-Phosphoserine phosphohydrolase (rxn30983_c), EC 3.1.3.3
   phosphoserine + H2O => Phosphate + L-Serine  (cytosol)
   Genes: gvg:HMPREF0421_20795

9. L-Serine Ammonia-Lyase (rxn32961_c), EC 4.2.1.13, 4.3.1.17, 4.3.1.19
   L-Serine => NH3 + Pyruvate  (cytosol)
   Genes: gvg:HMPREF0421_20456

Genes: bph:Bphy_6284, kci:CKCE_0405, gvg:HMPREF0421_20040, gvg:HMPREF0421_20315, gvg:HMPREF0421_20507, gvg:HMPREF0421_20316, gvg:HMPREF0421_20865, gvg:HMPREF0421_20042, blo:BL0493, gvg:HMPREF0421_20456, gvg:HMPREF0421_20795